Pathway: One carbon pool by folate - Methanosphaera sp. BMS
KEGG pathway metb00670
Organism: Methanosphaera sp. BMS (Prokaryotes > Archaea > Methanobacteriota > Methanosphaera)
Derived from the reference map by orthology, which does not show that the pathway is active here.
Only part of this genome's gene assignments is listed here.
Class: Metabolism > Metabolism of cofactors and vitamins

## Reactions
- Tetrahydrofolate <=> 5,10-Methylenetetrahydrofolate. 5,10-Methylenetetrahydrofolate + Glycine + H2O <=> Tetrahydrofolate + L-Serine (R00945, EC 2.1.2.1). Catalysed by glycine hydroxymethyltransferase: AW729_08030.
- L-Methionine => S-Adenosyl-L-methionine. Orthophosphate + Diphosphate + S-Adenosyl-L-methionine <=> ATP + L-Methionine + H2O (R00177, EC 2.5.1.6). Catalysed by S-adenosylmethionine synthetase: AW729_03880, AW729_08065.
- 5,10-Methylenetetrahydrofolate <=> Dihydrofolate. dUMP + 5,10-Methylenetetrahydrofolate <=> Dihydrofolate + dTMP (R02101, EC 2.1.1.45). Catalysed by thymidylate synthase: AW729_09550.

## Other genes on the map
- AW729_10505: hypothetical protein [K00382; EC 1.8.1.4]
